AGORA2 Escherichia coli 9 0111: Fluorobenzoate degradation
Organism: Escherichia coli 9 0111
3 reactions and 1 gene.

1. 3-fluorocyclohexadiene-cis,cis-1,2-diol-1-carboxylate:NAD+oxidoreductase (decarboxylating) (3FCHDCOR)
   3-Fluorocyclohexadiene-cis,cis-1,2-diol-1-carboxylate + Nicotinamide adenine dinucleotide → 3-Fluorocatechol + Carbon dioxide + Nicotinamide adenine dinucleotide - reduced  (cytosol)
   Genes: WP_000347652.1

2. 4-fluorocyclohexadiene-cis,cis-1,2-diol-1-carboxylate:NAD+oxidoreductase (decarboxylating) (4FCHDCOR)
   4-Fluorocyclohexadiene-cis,cis-1,2-diol-1-carboxylate + Nicotinamide adenine dinucleotide ⇌ 4-Fluorocatechol + Carbon dioxide + Nicotinamide adenine dinucleotide - reduced  (cytosol)
   Genes: WP_000347652.1

3. 5-Fluorocyclohexadiene-cis,cis-1,2-diol-1-carboxylate:NAD+oxidoreductase (decarboxylating) (5FCHDCOR)
   5-Fluorocyclohexadiene-cis,cis-1,2-diol-1-carboxylate + Nicotinamide adenine dinucleotide ⇌ 4-Fluorocatechol + Carbon dioxide + Nicotinamide adenine dinucleotide - reduced  (cytosol)
   Genes: WP_000347652.1